filtered-Reactions.tbl (DriesClose/Validation-PaRMMoSaHN): 2,5-xylenol and 3,5-xylenol degradation
Organism: an organism or community that the file does not name
9 reactions and 4 genes.

reaction | equation | compartment | EC | gene rule | PMID
4-Hydroxybenzaldehyde:NADP+ oxidoreductase | H2O + NADP + p-Hydroxybenzaldehyde ⇌ 2 H+ + NADPH + 4-Hydroxybenzoate | cytosol | 1.2.1.7 | KMAKEL_18435 or KMAKEL_18440 | -
benzaldehyde:NADP+ oxidoreductase | H2O + NADP + Benzaldehyde ⇌ 2 H+ + NADPH + Benzoate | cytosol | 1.2.1.7 | KMAKEL_18435 or KMAKEL_18440 | -
(R)-2-Methylmalate hydro-lyase | D-Citramalate ⇌ H2O + Citraconate | cytosol | 4.2.1.35 | KMAKEL_08235 or KMAKEL_08245 | -
p-Methylbenzaldehyde:NADP+ oxidoreductase | H2O + NADP + p-Tolualdehyde ⇌ 2 H+ + NADPH + Toluate | cytosol | 1.2.1.7 | KMAKEL_18435 or KMAKEL_18440 | -
Benzaldehyde dehydrogenase | H2O + NAD + p-Tolualdehyde ⇌ 2 H+ + NADH + Toluate | cytosol | 1.2.1.7 | KMAKEL_18435 or KMAKEL_18440 | -
rxn03934 | H2O + NADP + o-Tolualdehyde ⇌ 2 H+ + NADPH + o-Toluate | cytosol | 1.2.1.7 | KMAKEL_18435 or KMAKEL_18440 | -
rxn03935 | H2O + NADP + m-Tolualdehyde ⇌ 2 H+ + NADPH + m-toluate | cytosol | 1.2.1.7 | KMAKEL_18435 or KMAKEL_18440 | -
Benzaldehyde dehydrogenase | H2O + NAD + m-Tolualdehyde ⇌ 2 H+ + NADH + m-toluate | cytosol | 1.2.1.7 | KMAKEL_18435 or KMAKEL_18440 | -
3-hydroxybenzaldehyde:NADP+ oxidoreductase | H2O + NADP + 3-Hydroxybenzaldehyde ⇌ 2 H+ + NADPH + 3-Hydroxybenzoate | cytosol | 1.2.1.7 | KMAKEL_18435 or KMAKEL_18440 | -